Path2Models BMID000000141264: Glucosinolate biosynthesis
Organism: Acetobacter pasteurianus IFO 3283-12
3 reactions and 2 genes.
The model assigns no subsystems; reactions are grouped by the KEGG pathway of their KEGG reaction, so a group may be only a fragment of its pathway. Arrows are two-way because the pipeline did not curate directions.

- 3-methyl-2-oxobutanoate + L-glutamate ⇌ L-valine zwitterion + 2-oxoglutarate in the intracellular. L-Valine:2-oxoglutarate aminotransferase (EC 2.6.1.42, 2.6.1.6), encoded by APA12_19460 or APA12_21420.
- 2-oxoglutarate + L-isoleucine zwitterion ⇌ (S)-3-methyl-2-oxovalerate + L-glutamate in the intracellular. L-Isoleucine:2-oxoglutarate aminotransferase (EC 2.6.1.42, 2.6.1.67), encoded by APA12_19460 or APA12_21420.
- 4-methyl-2-oxopentanoate + L-glutamate ⇌ L-leucine zwitterion + 2-oxoglutarate in the intracellular. L-Leucine:2-oxoglutarate aminotransferase (EC 2.6.1.42, 2.6.1.6, 2.6.1.67), encoded by APA12_19460 or APA12_21420.

Genes: APA12_19460, APA12_21420